One subsystem of 947_or_mb1_mdr_rdr_dp_mb2_lib_bz_fix (JorgeAEP/JorgeEspejel_MasterThesis), a genome-scale metabolic model of an organism or community that the file does not name: 10 reactions and 5 genes.
The model file names no subsystems; reactions are grouped by the subsystem or pathway that their identifiers have in BiGG, VMH, KEGG or MetaCyc, so a group may be only a fragment of its pathway.

reaction | equation | compartment | EC | gene rule | PMID
Acetyl CoA C acyltransferase  decanoyl CoA | Acetyl-CoA + Decanoyl CoA ⇌ 3-Oxododecanoyl-CoA + CoA | cytosol | 2.3.1.16 | - | -
Acetyl CoA C acyltransferase  dodecanoyl CoA | Acetyl-CoA + Dodecanoyl CoA n C120CoA ⇌ 3-Oxotetradecanoyl-CoA + CoA | cytosol | - | - | -
Acyl CoA dehydrogenase  2 methylbutnoyl CoA | 2 2-Methylbutanoyl-CoA + O2 → 2 Trans-2-Methylbut-2-enoyl-CoA + 2 H2O | cytosol | 1.3.99.2 | BCAAOG_03057 | -
Acyl CoA dehydrogenase  decanoyl CoA | Decanoyl CoA + NAD+ ⇌ Trans-Dec-2-enoyl-CoA + H+ + NADH | cytosol | 1.3.99.3 | BCAAOG_03057 | -
Acyl CoA dehydrogenase  dodecanoyl CoA | Dodecanoyl CoA n C120CoA + NAD+ ⇌ H+ + NADH + Trans Dodec 2 enoyl CoA | cytosol | - | BCAAOG_03057 | -
3 hydroxyacyl CoA dehydratase  3 hydroxydodecanoyl CoA | (S)-3-Hydroxydodecanoyl-CoA ⇌ H2O + Trans Dodec 2 enoyl CoA | cytosol | 4.2.1.17, 4.2.1.74 | BCAAOG_03350 | -
Acyl-CoA dehydrogenase (hexadecanoyl-CoA) | NAD+ + Palmitoyl-CoA (n-C16:0CoA) ⇌ H+ + Trans-Hexadec-2-enoyl-CoA + NADH | cytosol | - | BCAAOG_03057 | -
3 hydroxyacyl CoA dehydrogenase  acetoacetyl CoA | Acetoacetyl-CoA + H+ + NADH ⇌ S 3 Hydroxybutyryl CoA + NAD+ | cytosol | 1.1.1.35 | BCAAOG_02308 | -
3 hydroxyacyl CoA dehydratase  3 hydroxybutanoyl CoA | S 3 Hydroxybutyryl CoA ⇌ Crotonoyl-CoA + H2O | cytosol | 4.2.1.150, 4.2.1.17, 4.2.1.55 | BCAAOG_03350 | -
B-ketoacyl synthetase (n-C14:0) | Acetyl-CoA + 17 H+ + 6 Malonyl CoA + 12 NADPH → 6 CO2 + 7 CoA + 5 H2O + 12 NADP+ + Tetradecanoate (n-C14:0) | cytosol | 2.3.1.41 | BCAAOG_02257 and BCAAOG_03320 | -

Genes: BCAAOG_03057, BCAAOG_03350, BCAAOG_02308, BCAAOG_02257, BCAAOG_03320

Subsystem: Lipids